SRR9206217.asm1 (Gibbons-Lab/2021_microbiome_course_data): Glycolysis / Gluconeogenesis
Organism: an organism or community that the file does not name
30 reactions and 38 genes.
The model file names no subsystems; reactions are grouped by the subsystem or pathway that their identifiers have in BiGG, VMH, KEGG or MetaCyc, so a group may be only a fragment of its pathway.

reaction | equation | compartment | EC | gene rule | PMID
Alcohol dehydrogenase (ethanol, NADP) | Ethanol + NADP+ <-> Acetaldehyde + H+ + NADPH | cytosol | 1.1.1.1, 1.1.1.184, 1.1.1.2, 1.1.1.21, 1.1.1.71 | k141_15_41 or k141_43_103 | -
Enolase | D-Glycerate 2-phosphate <-> H2O + Phosphoenolpyruvate | cytosol | 4.2.1.11 | k141_129_42 | -
Pyruvate kinase | ADP + H+ + Phosphoenolpyruvate -> ATP + Pyruvate | cytosol | 2.7.1.40 | k141_126_16 or k141_25_36 | -
L-lactate dehydrogenase | L-Lactate + NAD+ <-> H+ + NADH + Pyruvate | cytosol | 1.1.1.27 | k141_129_9 | -
Pyruvate dehydrogenase | CoA + NAD+ + Pyruvate -> Acetyl-CoA + CO2 + NADH | cytosol | 1.2.1.51, 1.2.4.1, 1.8.1.4, 2.3.1.12 | k141_36_6 or k141_50_67 | -
Pyruvate-ferredoxin oxidoreductase | CoA + 2 Oxidized ferredoxin + Pyruvate -> Acetyl-CoA + CO2 + 2 Reduced ferredoxin + H+ | cytosol | 1.2.7.1, 1.2.7.11 | k141_122_1 or (k141_122_1 and k141_36_21 and k141_36_22 and k141_36_23) | -
Phosphoenolpyruvate synthase | ATP + H2O + Pyruvate -> AMP + 2 H+ + Phosphoenolpyruvate + Phosphate | cytosol | 2.7.9.2 | k141_104_92 | -
Glucose-1-phosphatase | D-Glucose 1-phosphate + H2O -> D-Glucose + Phosphate | cytosol | 3.1.3.10 | k141_57_58 | -
Aldose 1-epimerase (glucose) | D-Glucose (glc__bD_c) <-> D-Glucose (glc__D_c) | cytosol | - | k141_135_22 | -
Hexokinase (D-glucose:ATP) | ATP + D-Glucose -> ADP + D-Glucose 6-phosphate + H+ | cytosol | 2.7.1.1, 2.7.1.2 | k141_41_61 or k141_68_18 | -
Glucose-6-phosphate phosphatase | D-Glucose 6-phosphate + H2O -> D-Glucose + Phosphate | cytosol | 3.1.3.58, 3.1.3.9 | k141_57_58 | -
Glucose-6-phosphate isomerase | D-Glucose 6-phosphate <-> D-Fructose 6-phosphate | cytosol | 5.3.1.9 | k141_139_26 | -
Fructose 6-phosphate aldolase | D-Fructose 6-phosphate <-> Dihydroxyacetone + Glyceraldehyde 3-phosphate | cytosol | 4.1.2 | k141_38_8 | -
Fructose-bisphosphate aldolase | D-Fructose 1,6-bisphosphate <-> Dihydroxyacetone phosphate + Glyceraldehyde 3-phosphate | cytosol | 4.1.2.13 | k141_15_45 or k141_41_25 or k141_89_40 | -
Triose-phosphate isomerase | Dihydroxyacetone phosphate <-> Glyceraldehyde 3-phosphate | cytosol | 5.3.1.1 | k141_79_2 or k141_89_160 | -
Glyceraldehyde-3-phosphate dehydrogenase | Glyceraldehyde 3-phosphate + NAD+ + Phosphate <-> 3-Phospho-D-glyceroyl phosphate + H+ + NADH | cytosol | 1.2.1.12, 1.2.1.59 | k141_94_14 | -
Phosphoglycerate kinase | 3-Phospho-D-glycerate + ATP <-> 3-Phospho-D-glyceroyl phosphate + ADP | cytosol | 2.7.2.3 | k141_79_2 | -
Glucose 6 phosphate isomerase | Beta D glucose 6 phosphate <-> D-Fructose 6-phosphate | cytosol | 5.3.1.9 | k141_139_26 | -
Phosphofructokinase | ATP + D-Fructose 6-phosphate -> ADP + D-Fructose 1,6-bisphosphate + H+ | cytosol | 2.7.1.11 | k141_146_5 or k141_43_43 or (k141_146_5 and k141_43_43) | -
Fructose-bisphosphatase | D-Fructose 1,6-bisphosphate + H2O -> D-Fructose 6-phosphate + Phosphate | cytosol | 3.1.3.11 | k141_127_6 | -
Glucose-6-phosphateisomerase,glycosome | Alpha-D-glucose 6 phosphate <-> D-Fructose 6-phosphate | cytosol | - | k141_139_26 | -
Phosphofructokinase (ppi-dependent | D-Fructose 1,6-bisphosphate + H+ + Phosphate -> D-Fructose 6-phosphate + Diphosphate | cytosol | 2.7.1.90 | k141_146_5 | -
Glucose-1-phosphatase | D-Glucose 1-phosphate + H2O -> D-Glucose + Phosphate | periplasm | 3.1.3.10 | k141_117_24 | -
Glycine-cleavage complex | Dihydrolipolprotein H2S2X + NAD+ -> H+ + Lipoylprotein S2X + NADH | cytosol | 1.8.1.4 | k141_36_6 or k141_50_67 or (k141_36_6 and k141_50_67) or (k141_129_8 and k141_36_6 and k141_41_84) | -
Glucokinase/hexokinase (glc-A) | ATP + Alpha D-glucose -> ADP + Alpha-D-glucose 6 phosphate + H+ | cytosol | - | k141_41_61 | -
Phosphoglucomutase | D-Glucose 1-phosphate <-> Alpha-D-glucose 6 phosphate | cytosol | 5.4.2.2, 5.4.2.5 | k141_61_19 | -
Phosphoenolpyruvate carboxykinase (GTP) | GTP + Oxaloacetate -> CO2 + GDP + Phosphoenolpyruvate | cytosol | 4.1.1.32 | k141_68_54 | -
Phosphoglycerate mutase | D-Glycerate 2-phosphate <-> 3-Phospho-D-glycerate | cytosol | 5.4.2.1, 5.4.2.11, 5.4.2.12 | k141_15_43 or k141_57_9 | -
1,4-alpha-glucan branching enzyme (glycogen -> bglycogen) | Glycogen C6H10O5 -> Branching glycogen | cytosol | 2.4.1.18 | k141_56_77 or k141_93_5 | -
Glycogen debranching enzyme (bglycogen -> glycogen) | Branching glycogen -> Glycogen C6H10O5 | cytosol | 2.4.1.18 | k141_89_135 | -